Pentose phosphate pathway in Firmicutes bacterium CAG:137
Subsystem of 1263004.0 (lanl/friendlyNets), a genome-scale metabolic model of Firmicutes bacterium CAG:137. It holds 6 reactions and 6 genes.
The model file names no subsystems; reactions are grouped by the subsystem or pathway that their identifiers have in BiGG, VMH, KEGG or MetaCyc, so a group may be only a fragment of its pathway.

reaction | equation | compartment | EC | gene rule | PMID
2-Deoxy-D-ribose 1-phosphate 1,5-phosphomutase | deoxyribose-1-phosphate <-> deoxyribose-5-phosphate | cytosol | 5.4.2.7 | CDB29079.1 | -
2-deoxy-D-ribose-5-phosphate acetaldehyde-lyase (D-glyceraldehyde-3-phosphate-forming) | deoxyribose-5-phosphate <-> Acetaldehyde + Glyceraldehyde3-phosphate | cytosol | 4.1.2.4 | CDB29077.1 | -
Sedoheptulose-7-phosphate:D-glyceraldehyde-3-phosphate glycolaldehyde transferase | Sedoheptulose7-phosphate + Glyceraldehyde3-phosphate <-> ribose-5-phosphate + D-Xylulose5-phosphate | cytosol | 2.2.1.1 | CDB30090.1 or CDB30089.1 | -
D-ribose-5-phosphate aldose-ketose-isomerase | ribose-5-phosphate <-> D-Ribulose5-phosphate | cytosol | 5.3.1.6 | CDB30981.1 | -
ATP:D-ribose-5-phosphate diphosphotransferase | ATP + ribose-5-phosphate <-> AMP + H+ + PRPP | cytosol | 2.7.6.1 | CDB30655.1 | -
D-Ribose 1,5-phosphomutase | Ribose 1-phosphate <-> ribose-5-phosphate | cytosol | 5.4.2.2, 5.4.2.7 | CDB29079.1 | -